One subsystem of Lactobacillus casei strain P5 (Tjmoutinho/Lactobacillus), a genome-scale metabolic model of Lacticaseibacillus casei: 12 reactions and 14 genes.
The model file names no subsystems; reactions are grouped by the subsystem or pathway that their identifiers have in BiGG, VMH, KEGG or MetaCyc, so a group may be only a fragment of its pathway.

reaction | equation | compartment | EC | gene rule | PMID
Succinate-semialdehyde:NADP+ oxidoreductase | H2O + NADP + 4-Oxobutanoate => NADPH + Succinate + 2 H+ | cytosol | 1.2.1.16, 1.2.1.79 | 1582__SBML_DOTgSBML_DOT__peg_._424 | -
N-Acetyl-L-aspartate amidohydrolase | H2O + N-Acetyl-L-aspartate <=> Acetate + L-Aspartate | cytosol | 3.5.1.15 | 1582__SBML_DOTgSBML_DOT__peg_._2807 | -
L-Aspartate:2-oxoglutarate aminotransferase | 2-Oxoglutarate + L-Aspartate <=> L-Glutamate + Oxaloacetate | cytosol | 2.6.1.1 | 1582__SBML_DOTgSBML_DOT__peg_._3171 or 1582__SBML_DOTgSBML_DOT__peg_._760 | -
L-Glutamate:ammonia ligase (ADP-forming) | ATP + NH3 + L-Glutamate => ADP + Phosphate + L-Glutamine + H+ | cytosol | 6.3.1.2 | 1582__SBML_DOTgSBML_DOT__peg_._2275 | -
L-Glutamate:NADP+ oxidoreductase (transaminating) | NADP + 2 L-Glutamate <=> NADPH + 2-Oxoglutarate + L-Glutamine + H+ | cytosol | 1.4.1.13 | 1582__SBML_DOTgSBML_DOT__peg_._2988 and 1582__SBML_DOTgSBML_DOT__peg_._2989 | -
L-Glutamate:NADP+ oxidoreductase (deaminating) | H2O + NADP + L-Glutamate <=> NADPH + NH3 + 2-Oxoglutarate + H+ | cytosol | 1.4.1.3, 1.4.1.4 | 1582__SBML_DOTgSBML_DOT__peg_._1183 | -
L-Citrulline:L-aspartate ligase (AMP-forming) | ATP + L-Aspartate + Citrulline <=> PPi + AMP + 2 H+ + L-Argininosuccinate | cytosol | 6.3.4.5 | 1582__SBML_DOTgSBML_DOT__peg_._2751 | -
2-(Nomega-L-arginino)succinate arginine-lyase (fumarate-forming) | L-Argininosuccinate <=> L-Arginine + Fumarate | cytosol | 4.3.2.1 | 1582__SBML_DOTgSBML_DOT__peg_._2750 or 1582__SBML_DOTgSBML_DOT__peg_._3071 | -
L-Aspartate ammonia-lyase | L-Aspartate <=> NH3 + Fumarate | cytosol | 3.5.1.38, 4.3.1.1 | 1582__SBML_DOTgSBML_DOT__peg_._635 | -
Succinate-semialdehyde:NAD+ oxidoreductase | H2O + NAD + 4-Oxobutanoate => NADH + Succinate + 2 H+ | cytosol | 1.2.1.16, 1.2.1.24 | 1582__SBML_DOTgSBML_DOT__peg_._424 | -
Carbon-dioxide:ammonia ligase (ADP-forming,carbamate-phosphorylating) | H2O + 2 ATP + CO2 + NH3 <=> 2 ADP + Phosphate + 3 H+ + Carbamoylphosphate | cytosol | 6.3.4.16, 6.3.4.16- | 1582__SBML_DOTgSBML_DOT__peg_._3006 | -
L-Asparagine amidohydrolase | H2O + L-Asparagine => NH3 + L-Aspartate | cytosol | 3.5.1.1, 3.5.1.38 | 1582__SBML_DOTgSBML_DOT__peg_._1610 | -

Genes: 1582__SBML_DOTgSBML_DOT__peg_._424, 1582__SBML_DOTgSBML_DOT__peg_._2750, 1582__SBML_DOTgSBML_DOT__peg_._3071, 1582__SBML_DOTgSBML_DOT__peg_._2807, 1582__SBML_DOTgSBML_DOT__peg_._2275, 1582__SBML_DOTgSBML_DOT__peg_._3006, 1582__SBML_DOTgSBML_DOT__peg_._1183, 1582__SBML_DOTgSBML_DOT__peg_._3171, 1582__SBML_DOTgSBML_DOT__peg_._760, 1582__SBML_DOTgSBML_DOT__peg_._2751, 1582__SBML_DOTgSBML_DOT__peg_._2988, 1582__SBML_DOTgSBML_DOT__peg_._2989, 1582__SBML_DOTgSBML_DOT__peg_._1610, 1582__SBML_DOTgSBML_DOT__peg_._635

Subsystem: Alanine, aspartate and glutamate metabolism